A KEGG organism pathway
Organism: Alcanivorax sp. NBRC 101098 (Prokaryotes > Bacteria > other Gammaproteobacteria > Alcanivorax)
Derived from the reference map by orthology, which does not show that the pathway is active here.

## Reactions
2,3-Dihydroxybenzoate => Enterochelin. 6 ATP + 3 2,3-Dihydroxybenzoate + 3 L-Serine <=> Enterochelin + 6 AMP + 6 Diphosphate (R07644, EC 6.3.2.14). Catalysed by enterobactin synthetase component D / holo-[acyl-carrier protein] synthase: AS19_18370, AS19_21350; L-serine---[L-seryl-carrier protein] ligase: AS19_18390.

Name of this pathway: Biosynthesis of siderophore group nonribosomal peptides - Alcanivorax sp. NBRC 101098
KEGG pathway aln01053
Class: Metabolism > Metabolism of terpenoids and polyketides
